Model Exported from COBRA Toolbox (emilpaulitz/PCM): Tyrosine metabolism
Organism: an organism or community that the file does not name
4 reactions and 15 genes.

reaction | equation | compartment | EC | gene rule | PMID
R03673: L-dopachrome delta7-delta2-isomerase | L-Dopachrome -> 5,6-Dihydroxyindole-2-carboxylate | chloroplast | 5.3.3.12 | Lj0g3v0270339.1 or Lj1g3v2378090.1 | -
R04304: 4-hydroxyphenylethanol:NAD+ oxidoreductase | NADH + H+, proton + 4-Hydroxyphenylacetaldehyde -> NAD+ + 4-Hydroxyphenylethanol | chloroplast | 1.1.1.90 | Lj0g3v0101659.1 | -
R01364: 4-fumarylacetoacetate fumarylhydrolase | 2 H+, proton + Fumarate + Acetoacetate -> H2O, water + 4-Fumarylacetoacetate | chloroplast | 3.7.1.2 | GRMZM2G177937_T02.CDS or GRMZM2G177937_T01.CDS or GRMZM2G177937_T03.CDS or GRMZM2G088305_T01.CDS or GRMZM2G029566_T02.CDS or GRMZM2G093359_T02.CDS or GRMZM2G029566_T01.CDS or GRMZM2G093359_T01.CDS or GRMZM2G029566_T03.CDS | -
R00713: succinate-semialdehyde:NAD+ oxidoreductase | H2O, water + NAD+ + Succinate semialdehyde -> NADH + H+, proton + Succinate | chloroplast | 1.2.1.16, 1.2.1.24 | Potri.016G102000 or Potri.010G174000 or Potri.008G081900 | -